Glycine, serine and threonine metabolism in Pseudomonas fluorescens F113
Subsystem of Path2Models BMID000000141042, a genome-scale metabolic model of Pseudomonas fluorescens F113. It holds 43 reactions and 103 genes.
The model assigns no subsystems; reactions are grouped by the KEGG pathway of their KEGG reaction, so a group may be only a fragment of its pathway. Arrows are two-way because the pipeline did not curate directions.

1. 3-Phosphoserine:2-oxoglutarate aminotransferase (MNXR32268_i), EC 2.6.1.52
   2-oxoglutarate + O-phospho-L-serine <-> 3-phospho-hydroxypyruvate + L-glutamate  (intracellular)
   Genes: PSF113_1637 or MetaCyc_GJXA_1653_MONOMER

2. 3-Phospho-D-glycerate:NAD+ 2-oxidoreductase (MNXR4184_i), EC 1.1.1.95
   H(+) + NADH(2-) + 3-phospho-hydroxypyruvate <-> 3-phospho-D-glycerate + NAD(+)  (intracellular)
   Genes: PSF113_0256 or PSF113_3586 or MetaCyc_GJXA_2810_MONOMER or MetaCyc_GJXA_3607_MONOMER

3. 2-Phospho-D-glycerate 2,3-phosphomutase (MNXR4195_i), EC 5.4.2.1, 5.4.2.4
   3-phospho-D-glycerate <-> 2-phospho-D-glycerate  (intracellular)
   Genes: PSF113_0354 or MetaCyc_GJXA_2884_MONOMER or MetaCyc_GJXA_3258_MONOMER or MetaCyc_GJXA_3889_MONOMER

4. ATP:(R)-glycerate 2-phosphotransferase (MNXR2757_i), EC 2.7.1.165, 2.7.1.31
   H(+) + 2-phospho-D-glycerate + ADP <-> D-glycerate + ATP  (intracellular)
   Genes: MetaCyc_GJXA_2348_MONOMER or MetaCyc_GJXA_4286_MONOMER

5. ATP:(R)-glycerate 3-phosphotransferase (MNXR2756_i), EC 2.7.1.31
   H(+) + 3-phospho-D-glycerate + ADP <-> D-glycerate + ATP  (intracellular)
   Genes: PSF113_2327 or MetaCyc_GJXA_2348_MONOMER

6. D-Glycerate:NAD+ 2-oxidoreductase (MNXR2769_i), EC 1.1.1.26, 1.1.1.29, 1.1.1.79, 1.1.1.81
   H(+) + NADH(2-) + 3-hydroxypyruvate <-> D-glycerate + NAD(+)  (intracellular)
   Genes: PSF113_2250 or PSF113_4258 or MetaCyc_GJXA_977_MONOMER

7. D-Glycerate:NADP+ 2-oxidoreductase (MNXR3016_i), EC 1.1.1.79, 1.1.1.81, 1.1.1.92
   H(+) + 3-hydroxypyruvate + NADPH <-> D-glycerate + NADP(+)  (intracellular)
   Genes: PSF113_2250 or PSF113_4258 or MetaCyc_GJXA_4286_MONOMER

8. p-Cumic alcohol:NADP+ oxidoreductase (MNXR947_i), EC 1.2.1.8
   H2O + betaine aldehyde + NADP(+) <-> 2 H(+) + betaine + NADPH  (intracellular)
   Genes: PSF113_4671 or PSF113_5466

9. p-cumic alcohol:NAD+ oxidoreductase (MNXR946_i), EC 1.2.1.3, 1.2.1.8
   H2O + betaine aldehyde + NAD(+) <-> 2 H(+) + NADH(2-) + betaine  (intracellular)
   Genes: PSF113_4671 or PSF113_5466 or MetaCyc_GJXA_2799_MONOMER

10. Trimethylaminoacetate:L-homosysteine S-methyltransferase (MNXR949_i), EC 2.1.1.5
   homocysteine zwitterion + betaine <-> N,N-dimethylglycine zwitterion + L-methionine zwitterion  (intracellular)
   Genes: PSF113_3245 or PSF113_4675

11. L-Homoserine:NAD+ oxidoreductase (MNXR3044_i), EC 1.1.1.3
   H(+) + NADH(2-) + L-aspartate 4-semialdehyde <-> L-homoserine zwitterion + NAD(+)  (intracellular)
   Genes: PSF113_1064 or PSF113_2760 or PSF113_5198

12. ATP:L-homoserine O-phosphotransferase (MNXR3047_i), EC 2.7.1.39
   H(+) + O-phosphonato-L-homoserine(2-) + ADP <-> ATP + L-homoserine zwitterion  (intracellular)
   Genes: PSF113_0034 or PSF113_4062 or MetaCyc_GJXA_35_MONOMER

13. L-homoserine:NADP+ oxidoreductase (MNXR3045_i), EC 1.1.1.3
   H(+) + L-aspartate 4-semialdehyde + NADPH <-> L-homoserine zwitterion + NADP(+)  (intracellular)
   Genes: PSF113_1064 or PSF113_2760 or PSF113_5198 or MetaCyc_GJXA_2780_MONOMER or MetaCyc_GJXA_5232_MONOMER

14. L-Aspartate-4-semialdehyde:NADP+ oxidoreductase (phosphorylating) (MNXR832_i), EC 1.2.1.11
   H(+) + 4-phosphonato-L-aspartic acid(2-) + NADPH <-> L-aspartate 4-semialdehyde + NADP(+) + phosphate  (intracellular)
   Genes: PSF113_1908 or PSF113_5896 or MetaCyc_GJXA_1348_MONOMER or MetaCyc_GJXA_1927_MONOMER or MetaCyc_GJXA_5936_MONOMER

15. L-2,4-diaminobutyrate:2-oxoglutarate 4-aminotransferase (MNXR30981_i), EC 2.6.1.-, 2.6.1.76
   2-oxoglutarate + L-2,4-diazaniumylbutyrate <-> L-aspartate 4-semialdehyde + L-glutamate  (intracellular)
   Genes: PSF113_1757 or PSF113_4812 or MetaCyc_GJXA_2540_MONOMER

16. L-Aspartate-4-semialdehyde:NAD+ oxidoreductase (MNXR19020_i), EC 1.2.1.-
   H2O + L-aspartate 4-semialdehyde + NAD(+) <-> H(+) + H(+) + NADH(2-) + L-aspartate(1-)  (intracellular)
   Genes: PSF113_4813

17. ATP:L-aspartate 4-phosphotransferase (MNXR861_i), EC 2.7.2.4
   ATP + L-aspartate(1-) <-> 4-phosphonato-L-aspartic acid(2-) + ADP  (intracellular)
   Genes: PSF113_4479 or MetaCyc_GJXA_5232_MONOMER

18. dihydrolipoylprotein:NAD+ oxidoreductase (MNXR2572_i), EC 1.8.1.4
   H(+) + NADH(2-) + lipoylprotein <-> dihydrolipoylprotein + NAD(+)  (intracellular)
   Genes: PSF113_2343 or PSF113_4238 or PSF113_5877

19. S-aminomethyldihydrolipoylprotein:(6S)-tetrahydrofolate aminomethyltransferase (ammonia-forming) (MNXR55550_i), EC 2.1.2.10
   NH4(+) + dihydrolipoylprotein + (6R)-5,10-methylenetetrahydrofolate <-> (6S)-5,6,7,8-tetrahydrofolate + S(8)-aminomethyldihydrolipoylprotein  (intracellular)
   Genes: PSF113_3539 or PSF113_3542 or PSF113_4595 or PSF113_5655 or PSF113_4857 or PSF113_5065 or PSF113_5435

20. glycine:lipoylprotein oxidoreductase (decarboxylating and acceptor-aminomethylating) (MNXR55549_i), EC 1.4.4.2
   CO(2) + S(8)-aminomethyldihydrolipoylprotein <-> glycine + lipoylprotein  (intracellular)
   Genes: PSF113_4593

21. L-Allothreonine acetaldehyde-lyase (MNXR5056_i), EC 4.1.2.48, 4.1.2.49, 4.1.2.5
   glycine + acetaldehyde <-> L-allothreonine zwitterion  (intracellular)
   Genes: PSF113_4481 or PSF113_5437 or MetaCyc_GJXA_4511_MONOMER

22. sarcosine:oxygen oxidoreductase (demethylating) (MNXR4772_i), EC 1.5.3.1
   H2O + sarcosine + dioxygen <-> hydrogen peroxide + glycine + formaldehyde  (intracellular)
   Genes: PSF113_2244 or PSF113_3525 or PSF113_3526 or PSF113_3527 or PSF113_3528 or PSF113_3900 or PSF113_5431 or PSF113_5432 or PSF113_5433 or PSF113_5434 or MetaCyc_GJXA_3546_MONOMER or MetaCyc_GJXA_3547_MONOMER or MetaCyc_GJXA_3548_MONOMER or MetaCyc_GJXA_3549_MONOMER or MetaCyc_GJXA_3560_MONOMER or MetaCyc_GJXA_4773_MONOMER or MetaCyc_GJXA_4885_MONOMER

23. sarcosine:electron-transfer flavoprotein oxidoreductase (demethylating) (MNXR59169_i), EC 1.5.8.3
   H2O + Electron-transferring flavoprotein + sarcosine <-> a reduced electron-transfer flavoprotein + glycine + formaldehyde  (intracellular)
   Genes: PSF113_2244 or PSF113_3525 or PSF113_3526 or PSF113_3527 or PSF113_3528 or PSF113_3900 or PSF113_5431 or PSF113_5432 or PSF113_5433 or PSF113_5434

24. 5,10-Methylenetetrahydrofolate:glycine hydroxymethyltransferase (MNXR2619_i), EC 2.1.2.1
   (6R)-5,10-methylenetetrahydrofolate + H2O + glycine <-> L-serine + (6S)-5,6,7,8-tetrahydrofolate  (intracellular)
   Genes: PSF113_4857 or PSF113_5065 or PSF113_5435 or PSF113_3539 or PSF113_3542 or PSF113_4595 or PSF113_5655 or MetaCyc_GJXA_4888_MONOMER

25. O-phospho-L-serine phosphohydrolase (MNXR4486_i), EC 3.1.3.2, 3.1.3.26, 3.1.3.3, 3.1.3.8
   H2O + O-phospho-L-serine <-> L-serine + phosphate  (intracellular)
   Genes: PSF113_0547 or PSF113_4062 or MetaCyc_GJXA_560_MONOMER or MetaCyc_GJXA_3071_MONOMER or MetaCyc_GJXA_4383_MONOMER

26. L-serine ammonia-lyase (MNXR4812_i), EC 4.2.1.13, 4.3.1.15, 4.3.1.17, 4.3.1.19
   NH4(+) + pyruvate <-> L-serine  (intracellular)
   Genes: PSF113_4594 or PSF113_5461 or PSF113_0250 or PSF113_2702 or PSF113_3059 or PSF113_4818

27. CDP-diacylglycerol:L-serine 3-phosphatidyltransferase (MNXR58187_i), EC 2.7.8.8
   H(+) + CMP + 3-sn-phosphatidyl-L-serine <-> a CDP-diacylglycerol + L-serine  (intracellular)
   Genes: PSF113_2843 or PSF113_4969 or MetaCyc_GJXA_2865_MONOMER or MetaCyc_GJXA_5001_MONOMER

28. L-serine hydro-lyase [adding 1-C-(indol-3-yl)glycerol 3-phosphate; L-tryptophan and glyceraldehyde-3-phosphate-forming] (MNXR5139_i), EC 4.2.1.20
   H2O + D-glyceraldehyde 3-phosphate + L-tryptophan zwitterion <-> L-serine + (1S,2R)-1-C-(indol-3-yl)glycerol 3-phosphate(2-)  (intracellular)
   Genes: PSF113_0139 or PSF113_0140

29. L-Serine:glyoxylate aminotransferase (MNXR5465_i), EC 2.6.1.45
   L-serine + glyoxylate <-> glycine + 3-hydroxypyruvate  (intracellular)
   Genes: PSF113_4857 or PSF113_5065 or PSF113_5435

30. L-threonine acetaldehyde-lyase (glycine-forming) (MNXR5055_i), EC 4.1.2.48, 4.1.2.5
   glycine + acetaldehyde <-> L-threonine zwitterion  (intracellular)
   Genes: PSF113_4481 or PSF113_5437 or MetaCyc_GJXA_4511_MONOMER

31. L-threonine ammonia-lyase (2-oxobutanoate-forming) (MNXR5058_i), EC 4.3.1.19
   NH4(+) + 2-oxobutanoate <-> L-threonine zwitterion  (intracellular)
   Genes: PSF113_0250 or PSF113_2702 or PSF113_3059 or PSF113_4818 or MetaCyc_GJXA_3080_MONOMER

32. O-phospho-L-homoserine phosphate-lyase (adding water;L-threonine-forming) (MNXR5064_i), EC 4.2.3.1, 4.2.99.2
   O-phosphonato-L-homoserine(2-) + H2O <-> L-threonine zwitterion + phosphate  (intracellular)
   Genes: PSF113_1065 or PSF113_4856 or PSF113_5200 or MetaCyc_GJXA_2778_MONOMER or MetaCyc_GJXA_4887_MONOMER or MetaCyc_GJXA_5234_MONOMER

33. L-threonine:NAD+ oxidoreductase (MNXR5057_i), EC 1.1.1.103
   2 H(+) + NADH(2-) + L-2-amino-3-oxobutanoate <-> L-threonine zwitterion + NAD(+)  (intracellular)

34. R08557 (MNXR1151_i), EC 1.1.1.-, 1.1.1.1, 1.1.99.1
   H(+) + NADH(2-) + betaine aldehyde <-> NAD(+) + choline  (intracellular)
   Genes: PSF113_3224 or PSF113_5467 or MetaCyc_GJXA_2596_MONOMER

35. choline:acceptor 1-oxidoreductase (MNXR56289_i), EC 1.1.99.1
   choline + an oxidized electron acceptor <-> AH2 + betaine aldehyde  (intracellular)
   Genes: PSF113_3224 or PSF113_5467 or MetaCyc_GJXA_2596_MONOMER

36. R08558 (MNXR18214_i), EC 1.1.1.-, 1.1.1.1
   H(+) + betaine aldehyde + NADPH <-> NADP(+) + choline  (intracellular)
   Genes: PSF113_3224 or PSF113_5467

37. L-serine hydro-lyase (adding homocysteine; L-cystathionine-forming) (MNXR1363_i), EC 4.2.1.22
   H2O + L-cystathionine dizwitterion <-> homocysteine zwitterion + L-serine  (intracellular)
   Genes: MetaCyc_GJXA_1261_MONOMER

38. R09800 (MNXR8735_i), EC 4.2.1.108
   H2O + ectoine zwitterion <-> N-alpha-Acetyl-L-2,4-diaminobutyrate  (intracellular)
   Genes: PSF113_4816

39. N2-acetyl-L-2,4-diaminobutanoate amidohydrolase (MNXR19016_i), EC 3.5.1.-
   H2O + N-alpha-Acetyl-L-2,4-diaminobutyrate <-> acetate + L-2,4-diazaniumylbutyrate  (intracellular)
   Genes: PSF113_4815

40. L-cystathionine cysteine-lyase (deaminating; 2-oxobutanoate-forming) (MNXR1358_i), EC 4.4.1.1
   H2O + L-cystathionine dizwitterion <-> NH4(+) + 2-oxobutanoate + L-cysteine zwitterion  (intracellular)
   Genes: MetaCyc_GJXA_4225_MONOMER

41. aminoacetone:oxygen oxidoreductase(deaminating) (MNXR314_i), EC 1.4.3.21, 1.4.3.4
   NH4(+) + hydrogen peroxide + methylglyoxal <-> ammonioacetone + H2O + dioxygen  (intracellular)
   Genes: PSF113_5508

42. D-serine ammonia-lyase (MNXR4811_i), EC 4.3.1.18
   NH4(+) + pyruvate <-> D-serine zwitterion  (intracellular)
   Genes: MetaCyc_GJXA_3284_MONOMER

43. Creatine amidinohydrolase (MNXR7024_i), EC 3.5.3.3
   H2O + creatine zwitterion <-> urea + sarcosine  (intracellular)

Genes: PSF113_0354, MetaCyc_GJXA_2884_MONOMER, MetaCyc_GJXA_3258_MONOMER, MetaCyc_GJXA_3889_MONOMER, PSF113_1757, PSF113_4812, MetaCyc_GJXA_2540_MONOMER, PSF113_3224, PSF113_5467, MetaCyc_GJXA_2596_MONOMER, PSF113_4671, PSF113_5466, MetaCyc_GJXA_2799_MONOMER, PSF113_2327, MetaCyc_GJXA_2348_MONOMER, PSF113_0256, PSF113_3586, MetaCyc_GJXA_2810_MONOMER, MetaCyc_GJXA_3607_MONOMER, PSF113_4481, PSF113_5437, MetaCyc_GJXA_4511_MONOMER, PSF113_4479, MetaCyc_GJXA_5232_MONOMER, PSF113_1637, MetaCyc_GJXA_1653_MONOMER, PSF113_2244, PSF113_3525, PSF113_3526, PSF113_3527, PSF113_3528, PSF113_3900, PSF113_5431, PSF113_5432, PSF113_5433, PSF113_5434, MetaCyc_GJXA_3546_MONOMER, MetaCyc_GJXA_3547_MONOMER, MetaCyc_GJXA_3548_MONOMER, MetaCyc_GJXA_3549_MONOMER, MetaCyc_GJXA_3560_MONOMER, MetaCyc_GJXA_4773_MONOMER, MetaCyc_GJXA_4885_MONOMER, PSF113_0547, PSF113_4062, MetaCyc_GJXA_560_MONOMER, MetaCyc_GJXA_3071_MONOMER, MetaCyc_GJXA_4383_MONOMER, PSF113_4857, PSF113_5065, PSF113_5435, PSF113_3539, PSF113_3542, PSF113_4595, PSF113_5655, MetaCyc_GJXA_4888_MONOMER, PSF113_0250, PSF113_2702, PSF113_3059, PSF113_4818, MetaCyc_GJXA_3080_MONOMER, PSF113_1065, PSF113_4856, PSF113_5200, MetaCyc_GJXA_2778_MONOMER, MetaCyc_GJXA_4887_MONOMER, MetaCyc_GJXA_5234_MONOMER, PSF113_1908, PSF113_5896, MetaCyc_GJXA_1348_MONOMER, MetaCyc_GJXA_1927_MONOMER, MetaCyc_GJXA_5936_MONOMER, PSF113_4594, PSF113_5461, PSF113_0034, MetaCyc_GJXA_35_MONOMER, PSF113_4593, PSF113_1064, PSF113_2760, PSF113_5198, MetaCyc_GJXA_2780_MONOMER, PSF113_5508, PSF113_2250, PSF113_4258, MetaCyc_GJXA_977_MONOMER, MetaCyc_GJXA_4286_MONOMER, PSF113_2343, PSF113_4238, PSF113_5877, PSF113_2843, PSF113_4969, MetaCyc_GJXA_2865_MONOMER, MetaCyc_GJXA_5001_MONOMER, PSF113_0139, PSF113_0140, PSF113_4816, PSF113_4815, PSF113_4813, PSF113_3245, PSF113_4675, MetaCyc_GJXA_3284_MONOMER, MetaCyc_GJXA_4225_MONOMER, MetaCyc_GJXA_1261_MONOMER